Pathway: Inositol phosphate metabolism - Wolbachia endosymbiont of Anopheles demeilloni
KEGG pathway wep00562
Organism: Wolbachia endosymbiont of Anopheles demeilloni (Prokaryotes > Bacteria > Alphaproteobacteria > Wolbachia)
Genes are placed on KEGG's reference pathway by orthology. The organism may not use every step.
Class: Metabolism > Carbohydrate metabolism

[Reactions]
  1D-myo-Inositol 3-phosphate => myo-Inositol. 1D-myo-Inositol 3-phosphate + H2O <=> myo-Inositol + Orthophosphate (R01187, EC 3.1.3.25). Catalysed by myo-inositol-1(or 4)-monophosphatase: JSQ73_004040.
  Inositol 1-phosphate => myo-Inositol. Inositol 1-phosphate + H2O <=> myo-Inositol + Orthophosphate (R01185, EC 3.1.3.25). Catalysed by myo-inositol-1(or 4)-monophosphatase: JSQ73_004040.
  Glycerone phosphate => D-Glyceraldehyde 3-phosphate. D-Glyceraldehyde 3-phosphate <=> Glycerone phosphate (R01015, EC 5.3.1.1). Catalysed by triosephosphate isomerase (TIM): JSQ73_001660.
  myo-Inositol 4-phosphate => myo-Inositol. myo-Inositol 4-phosphate + H2O <=> myo-Inositol + Orthophosphate (R01186, EC 3.1.3.25). Catalysed by myo-inositol-1(or 4)-monophosphatase: JSQ73_004040.
